# De Novo Triacylglycerol Biosynthesis TG(22:0/15:0/i-17:0) (SMP0106114, PW107155)

Organism: Rattus norvegicus
Category: Metabolic

## Description
A triglyceride (TG, triacylglycerol, TAG, or triacylglyceride) is an ester derived from glycerol and three fatty acids. Triglycerides are the main constituents of body fat in humans and other animals, as well as vegetable fat. They are also present in the blood to enable the bidirectional transference of adipose fat and blood glucose from the liver, and are a major component of human skin oils (Wikipedia). De novo biosynthesis of triglycerides is also known as the phosphatidic acid pathway, and it is mainly associated with the liver and adipose tissue. All membrane-localized enzymes are coloured dark green in the image. First, dihydroxyacetone phosphate (or glycerone phosphate) from glycolysis is used by the cytosolic enzyme glycerol-3-phosphate dehydrogenase [NAD(+)] to synthesize sn-glycerol 3-phosphate. Second, the mitochondrial outer membrane enzyme glycerol-3-phosphate acyltransferase esterifies an acyl-group to the sn-1 position of sn-glycerol 3-phosphate to form 1-acyl-sn-glycerol 3-phosphate (lysophosphatidic acid or LPA). The next three steps are localized to the endoplasmic reticulum membrane. The enzyme 1-acyl-sn-glycerol-3-phosphate acyltransferase converts LPA into phosphatidic acid (1,2-diacyl-sn-glycerol 3-phosphate) by esterifying an acyl-group to the sn-2 position of the glycerol backbone. Next, magnesium-dependent phosphatidate phosphatase catalyzes the conversion of phosphatidic acid into diacylglycerol. Last, the enzyme diacylglycerol O-acyltransferase synthesizes triacylglycerol from diacylglycerol and a fatty acyl-CoA.

## Proteins
Glycerol-3-phosphate dehydrogenase [NAD(+)] (Gpd1l, D3ZAP9); Glycerol-3-phosphate acyltransferase 2, mitochondrial (Gpat2, D3ZI76); 1-acylglycerol-3-phosphate O-acyltransferase 1; Lipin 2; Diacylglycerol O-acyltransferase 1 (Dgat1, Q9ERM3)

## Metabolites
Coenzyme A; DG(22:0/15:0/0:0); Dihydroxyacetone phosphate; Docosanoyl-CoA; Glycerol 3-phosphate; Hydrogen Ion; Isoheptadecanoyl-CoA; LPA(22:0/0:0); NAD; NADH; PA(22:0/15:0); Pentadecanoyl-CoA; Phosphate; TG(22:0/15:0/i-17:0); Water

## Reactions
1. NADH + Dihydroxyacetone phosphate + Hydrogen Ion => NAD + Glycerol 3-phosphate; enzyme: Glycerol-3-phosphate dehydrogenase [NAD(+)], cytoplasmic (Gpd1l)
2. Docosanoyl-CoA + Glycerol 3-phosphate => Coenzyme A + LPA(22:0/0:0); enzyme: Glycerol-3-phosphate acyltransferase 2, mitochondrial (Gpat2)
3. Transport: LPA(22:0/0:0) [Mitochondrial Outer Membrane] => LPA(22:0/0:0) [Endoplasmic Reticulum Membrane]
4. Pentadecanoyl-CoA + LPA(22:0/0:0) => Coenzyme A + PA(22:0/15:0); enzyme: 1-acylglycerol-3-phosphate O-acyltransferase 1
5. Water + PA(22:0/15:0) => DG(22:0/15:0/0:0) + Phosphate; enzyme: Lipin 2
6. DG(22:0/15:0/0:0) + Isoheptadecanoyl-CoA => Coenzyme A + TG(22:0/15:0/i-17:0); enzyme: Diacylglycerol O-acyltransferase (Dgat1)

## Linked pathways
Glycolysis via Dihydroxyacetone phosphate